One subsystem of AGORA2 Escherichia coli 99 1781, a genome-scale metabolic model of Escherichia coli 99 1781, version 2.01: 5 reactions and 3 genes.

- 4-Hydroxymethylsalicylate + 2 H+ + NADH + O2 => 4-Hydroxymethylcatechol + CO2 + H2O + NAD+ in the cytosol. salicylate,NADH:oxygen oxidoreductase (EC 1.14.13.1), encoded by WP_000170147.1.
- 2 H+ + m-Cresotic acid + NADH + O2 => 4-Methylcatechol + CO2 + H2O + NAD+ in the cytosol. salicylate,NADH:oxygen oxidoreductase (EC 1.14.13.1), encoded by WP_000170147.1.
- 2-Methylnaphthalene + Fumarate => Naphthyl-2-methyl-succinic acid in the cytosol. Spore photoproduct lyase (EC 4.1.99.-), encoded by WP_001076997.1.
- Naphthyl-2-methyl-succinic acid + Succinyl-CoA <=> Naphthyl-2-methyl-succinyl-CoA + Succinate in the cytosol. Acetyl-CoA:acetoacetyl-CoA transferase, alpha subunit (EC 2.8.3.8) (EC 2.8.3.-), encoded by BC65_RS13245 and BC65_RS13245.
- 3-Methylsalicylate + 2 H+ + NADH + O2 => 3-Methylcatechol + CO2 + H2O + NAD+ in the cytosol. salicylate,NADH:oxygen oxidoreductase (EC 1.14.13.1), encoded by WP_000170147.1.

Subsystem: Naphthalene degradation